Cardiolipin Biosynthesis CL(a-13:0/i-16:0/a-21:0/i-16:0)[rac] (SMP0439826)

Organism: Homo sapiens
Category: Metabolite Pathway / Metabolic

Summary:
Cardiolipin (CL) is an important component of the inner mitochondrial membrane where it constitutes about 20% of the total lipid composition. It is essential for the optimal function of numerous enzymes that are involved in mitochondrial energy metabolism (Wikipedia). Cardiolipin biosynthesis occurs mainly in the mitochondria, but there also exists an alternative synthesis route for CDP-diacylglycerol that takes place in the endoplasmic reticulum. This second route may supplement this pathway. All membrane-localized enzymes are coloured dark green in the image. First, dihydroxyacetone phosphate (or glycerone phosphate) from glycolysis is used by the cytosolic enzyme glycerol-3-phosphate dehydrogenase [NAD(+)] to synthesize sn-glycerol 3-phosphate. Second, the mitochondrial outer membrane enzyme glycerol-3-phosphate acyltransferase esterifies an acyl-group to the sn-1 position of sn-glycerol 3-phosphate to form 1-acyl-sn-glycerol 3-phosphate (lysophosphatidic acid or LPA). Third, the enzyme 1-acyl-sn-glycerol-3-phosphate acyltransferase converts LPA into phosphatidic acid (PA or 1,2-diacyl-sn-glycerol 3-phosphate) by esterifying an acyl-group to the sn-2 position of the glycerol backbone. PA is then transferred to the inner mitochondrial membrane to continue cardiolipin synthesis. Fourth, magnesium-dependent phosphatidate cytidylyltransferase catalyzes the conversion of PA into CDP-diacylglycerol. Fifth, CDP-diacylglycerol--glycerol-3-phosphate 3-phosphatidyltransferase synthesizes phosphatidylglycerophosphate (PGP). Sixth, phosphatidylglycerophosphatase and protein-tyrosine phosphatase dephosphorylates PGP to form phosphatidylglycerol (PG). Last, cardiolipin synthase catalyzes the synthesis of cardiolipin by transferring a phosphatidyl group from a second CDP-diacylglycerol to PG. It requires a divalent metal cation cofactor.

References:
PMID 16678169, PMID 21173190, PMID 22409430, PMID 18238778, PMID 16460752, PMID 24549054, PMID 7772607, PMID 14702039, PMID 17974005